One subsystem of EMBL GEMs Mameliella alba CGMCC 1 7290, a genome-scale metabolic model of Mameliella alba CGMCC 1 7290: 7 reactions and 7 genes.
The model file names no subsystems; reactions are grouped by the subsystem or pathway that their identifiers have in BiGG, VMH, KEGG or MetaCyc, so a group may be only a fragment of its pathway.

- CoA + 4 H+ + O-Succinylbenzoyl-CoA <=> Succinyl-CoA + Benzoyl-CoA in the cytosol. Benzoylsuccinyl-CoA thiolase, no gene assigned.
- NAD+ + Benzyl alcohol <=> H+ + NADH + Benzaldehyde in the cytosol. Benzyl alcohol dehydrogenase (EC 1.1.1.90), encoded by WP_069208357.1.
- H2O + NAD+ + Benzaldehyde => 2 H+ + NADH + Benzoate in the cytosol. Benzaldehyde dehydrogenase (EC 1.2.1.29), encoded by WP_074622756.1.
- ATP + CoA + 4 H+ + Benzoate => AMP + Diphosphate + Benzoyl-CoA in the cytosol. Benzoate CoA ligase (EC 6.2.1.25), encoded by WP_074621648.1.
- H2O + NAD+ + 4-Hydroxybenzaldehyde => 4-Hydroxybenzoate + 2 H+ + NADH in the cytosol. VNDH 2 (EC 1.2.1.64), encoded by WP_074622756.1 or WP_074622868.1.
- 4-Hydroxybenzoate + ATP + CoA => AMP + Diphosphate + 4 hydroxybenoyl CoA in the cytosol. 4-hydroxybenzoate--coenzyme A ligase (EC 6.2.1.27), encoded by WP_074621648.1.
- 6 H+ + 4 hydroxybenoyl CoA + Ferredoxin (reduced form 4:2) => H2O + Benzoyl-CoA + Ferredoxin (oxidized form 4:2) in the cytosol. 4-hydroxybenzoylCoA reducatse, encoded by WP_074622129.1 and WP_074622418.1 and WP_074622419.1.

Subsystem: Aromatic Compound degradation